Pathway: Biosynthesis of nucleotide sugars - Helicobacter pylori Aklavik86
KEGG pathway hpyk01250
Organism: Helicobacter pylori Aklavik86 (Prokaryotes > Bacteria > Campylobacterota > Helicobacter)
Genes are placed on KEGG's reference pathway by orthology. The organism may not use every step.
Class: Pathway map

[UDP-MurNAc biosynthesis, Fru-6P => UDP-MurNAc (module M00995, complete in this genome)]
(1) D-Fructose 6-phosphate => D-Glucosamine 6-phosphate. L-Glutamine + D-Fructose 6-phosphate <=> L-Glutamate + D-Glucosamine 6-phosphate (R00768, EC 2.6.1.16). Catalysed by glutamine---fructose-6-phosphate transaminase (isomerizing): HPAKL86_00220.
(2) D-Glucosamine 6-phosphate => alpha-D-Glucosamine 1-phosphate. alpha-D-Glucosamine 1-phosphate <=> D-Glucosamine 6-phosphate (R02060, EC 5.4.2.10). Catalysed by phosphoglucosamine mutase: glmM (HPAKL86_01555).
(3) alpha-D-Glucosamine 1-phosphate => N-Acetyl-alpha-D-glucosamine 1-phosphate. Acetyl-CoA + alpha-D-Glucosamine 1-phosphate <=> CoA + N-Acetyl-alpha-D-glucosamine 1-phosphate (R05332, EC 2.3.1.157). Catalysed by bifunctional UDP-N-acetylglucosamine pyrophosphorylase / glucosamine-1-phosphate N-acetyltransferase: glmU (HPAKL86_04350).
(4) N-Acetyl-alpha-D-glucosamine 1-phosphate => UDP-N-acetyl-alpha-D-glucosamine. UTP + N-Acetyl-alpha-D-glucosamine 1-phosphate <=> Diphosphate + UDP-N-acetyl-alpha-D-glucosamine (R00416, EC 2.7.7.23). Catalysed by bifunctional UDP-N-acetylglucosamine pyrophosphorylase / glucosamine-1-phosphate N-acetyltransferase: glmU.
(5) UDP-N-acetyl-alpha-D-glucosamine => UDP-N-acetyl-3-(1-carboxyvinyl)-D-glucosamine. Phosphoenolpyruvate + UDP-N-acetyl-alpha-D-glucosamine <=> UDP-N-acetyl-3-(1-carboxyvinyl)-D-glucosamine + Orthophosphate (R00660, EC 2.5.1.7). Catalysed by UDP-N-acetylglucosamine 1-carboxyvinyltransferase: HPAKL86_04825.
(6) UDP-N-acetyl-3-(1-carboxyvinyl)-D-glucosamine => UDP-N-acetylmuramate. UDP-N-acetylmuramate + NAD+ <=> UDP-N-acetyl-3-(1-carboxyvinyl)-D-glucosamine + NADH + H+ (R03191, EC 1.3.1.98). Catalysed by UDP-N-acetylmuramate dehydrogenase: murB (HPAKL86_06520). Alternatively: UDP-N-acetylmuramate + NADP+ <=> UDP-N-acetyl-3-(1-carboxyvinyl)-D-glucosamine + NADPH + H+ (R03192, EC 1.3.1.98). Catalysed by UDP-N-acetylmuramate dehydrogenase: murB.

[ADP-LDmanHep biosynthesis, sedoheptulose-7P => ADP-LDmanHep (module M00064, complete in this genome)]
(1) Sedoheptulose 7-phosphate <=> D-glycero-beta-D-manno-Heptose 7-phosphate (R05645, EC 5.3.1.28). Catalysed by D-sedoheptulose 7-phosphate isomerase: HPAKL86_02770.
(2) D-glycero-beta-D-manno-Heptose 7-phosphate => D-glycero-beta-D-manno-Heptose 1,7-bisphosphate. ATP + D-glycero-beta-D-manno-Heptose 7-phosphate <=> ADP + D-glycero-beta-D-manno-Heptose 1,7-bisphosphate (R05646, EC 2.7.1.167). Catalysed by D-beta-D-heptose 7-phosphate kinase / D-beta-D-heptose 1-phosphate adenosyltransferase: HPAKL86_02765.
(3) D-glycero-beta-D-manno-Heptose 1,7-bisphosphate => D-glycero-beta-D-manno-Heptose 1-phosphate. D-glycero-beta-D-manno-Heptose 1,7-bisphosphate + H2O <=> D-glycero-beta-D-manno-Heptose 1-phosphate + Orthophosphate (R05647, EC 3.1.3.82). Catalysed by D-glycero-D-manno-heptose 1,7-bisphosphate phosphatase: HPAKL86_02755.
(4) D-glycero-beta-D-manno-Heptose 1-phosphate => ADP-D-glycero-beta-D-manno-heptose. ATP + D-glycero-beta-D-manno-Heptose 1-phosphate <=> Diphosphate + ADP-D-glycero-beta-D-manno-heptose (R05644, EC 2.7.7.70). Catalysed by D-beta-D-heptose 7-phosphate kinase / D-beta-D-heptose 1-phosphate adenosyltransferase: HPAKL86_02765.
(5) ADP-D-glycero-beta-D-manno-heptose <=> ADP-L-glycero-beta-D-manno-heptose (R05176, EC 5.1.3.20). Catalysed by ADP-L-glycero-D-manno-heptose 6-epimerase: HPAKL86_02760.

[CMP-KDO biosynthesis, ribulose-5P => CMP-KDO (module M00063, complete in this genome)]
(1) D-Ribulose 5-phosphate => D-Arabinose 5-phosphate. D-Arabinose 5-phosphate <=> D-Ribulose 5-phosphate (R01530, EC 5.3.1.13). Catalysed by arabinose-5-phosphate isomerase: HPAKL86_06575.
(2) D-Arabinose 5-phosphate => 3-Deoxy-D-manno-octulosonate 8-phosphate. 3-Deoxy-D-manno-octulosonate 8-phosphate + Orthophosphate <=> Phosphoenolpyruvate + D-Arabinose 5-phosphate + H2O (R03254, EC 2.5.1.55). Catalysed by 2-dehydro-3-deoxyphosphooctonate aldolase (KDO 8-P synthase): HPAKL86_00015.
(3) 3-Deoxy-D-manno-octulosonate 8-phosphate => 3-Deoxy-D-manno-octulosonate. 3-Deoxy-D-manno-octulosonate 8-phosphate + H2O <=> 3-Deoxy-D-manno-octulosonate + Orthophosphate (R03350, EC 3.1.3.45). Catalysed by 3-deoxy-D-manno-octulosonate 8-phosphate phosphatase (KDO 8-P phosphatase): HPAKL86_00760.
(4) 3-Deoxy-D-manno-octulosonate => CMP-3-deoxy-D-manno-octulosonate. CTP + 3-Deoxy-D-manno-octulosonate <=> Diphosphate + CMP-3-deoxy-D-manno-octulosonate (R03351, EC 2.7.7.38). Catalysed by 3-deoxy-manno-octulosonate cytidylyltransferase (CMP-KDO synthetase): HPAKL86_06370.

[UDP-Glc biosynthesis, Glc => UDP-Glc (module M00549, complete in this genome)]
(1) alpha-D-Glucose => alpha-D-Glucose 6-phosphate. ATP + alpha-D-Glucose <=> ADP + alpha-D-Glucose 6-phosphate (R01786, EC 2.7.1.2). Catalysed by glucokinase: glk (HPAKL86_05735).
(2) alpha-D-Glucose 6-phosphate => D-Glucose 1-phosphate. D-Glucose 1-phosphate <=> alpha-D-Glucose 6-phosphate (R00959, EC 5.4.2.2). Catalysed by phosphomannomutase / phosphoglucomutase: HPAKL86_06770.
(3) D-Glucose 1-phosphate => UDP-glucose. UTP + D-Glucose 1-phosphate <=> Diphosphate + UDP-glucose (R00289, EC 2.7.7.9). Catalysed by UTP--glucose-1-phosphate uridylyltransferase: HPAKL86_04835.

[GDP-L-Fuc biosynthesis, GDP-Man => GDP-L-Fuc (module M01016, complete in this genome)]
(1) GDP-mannose => GDP-4-dehydro-6-deoxy-D-mannose. GDP-mannose <=> GDP-4-dehydro-6-deoxy-D-mannose + H2O (R00888, EC 4.2.1.47). Catalysed by GDPmannose 4,6-dehydratase: HPAKL86_00040.
(2) GDP-4-dehydro-6-deoxy-D-mannose => GDP-L-fucose. GDP-L-fucose + NADP+ <=> GDP-4-dehydro-6-deoxy-D-mannose + NADPH + H+ (R05692, EC 1.1.1.271). Catalysed by GDP-L-fucose synthase: HPAKL86_00035.

[CMP-Pse5Ac7Ac biosynthesis, UDP-GlcNAc => CMP-Pse5Ac7Ac (module M01007, partly present)]
(1) UDP-N-acetyl-alpha-D-glucosamine => UDP-2-acetamido-2,6-dideoxy-beta-L-arabino-hexos-4-ulose. UDP-N-acetyl-alpha-D-glucosamine <=> UDP-2-acetamido-2,6-dideoxy-beta-L-arabino-hexos-4-ulose + H2O (R09697, EC 4.2.1.115). Catalysed by UDP-N-acetylglucosamine 4,6-dehydratase: HPAKL86_02850.
(2) UDP-2-acetamido-2,6-dideoxy-beta-L-arabino-hexos-4-ulose => UDP-4-amino-4,6-dideoxy-N-acetyl-beta-L-altrosamine. Reaction R09825. No gene is listed for this step.
(3) UDP-4-amino-4,6-dideoxy-N-acetyl-beta-L-altrosamine => UDP-2,4-bis(acetamido)-2,4,6-trideoxy-beta-L-altropyranose. UDP-4-amino-4,6-dideoxy-N-acetyl-beta-L-altrosamine + Acetyl-CoA <=> UDP-2,4-bis(acetamido)-2,4,6-trideoxy-beta-L-altropyranose + CoA (R09842, EC 2.3.1.202). Catalysed by UDP-4-amino-4,6-dideoxy-N-acetyl-beta-L-altrosamine N-acetyltransferase: HPAKL86_03500.
(4) UDP-2,4-bis(acetamido)-2,4,6-trideoxy-beta-L-altropyranose => 2,4-Bis(acetamido)-2,4,6-trideoxy-beta-L-altropyranose. UDP-2,4-bis(acetamido)-2,4,6-trideoxy-beta-L-altropyranose + H2O <=> 2,4-Bis(acetamido)-2,4,6-trideoxy-beta-L-altropyranose + UDP (R09834, EC 3.6.1.57). Catalysed by UDP-2,4-diacetamido-2,4,6-trideoxy-beta-L-altropyranose hydrolase: HPAKL86_03495.
(5) 2,4-Bis(acetamido)-2,4,6-trideoxy-beta-L-altropyranose => Pseudaminic acid. 2,4-Bis(acetamido)-2,4,6-trideoxy-beta-L-altropyranose + Phosphoenolpyruvate + H2O <=> Pseudaminic acid + Orthophosphate (R09841, EC 2.5.1.97). Catalysed by pseudaminic acid synthase: HPAKL86_06095.
(6) Pseudaminic acid => CMP-pseudaminic acid. Pseudaminic acid + CTP <=> CMP-pseudaminic acid + Diphosphate (R09843, EC 2.7.7.81). Catalysed by pseudaminic acid cytidylyltransferase: HPAKL86_03490.

[GDP-D-Rha4N biosynthesis, Fru-6P => GDP-D-Rha4N (module M01006, partly present)]
(1) D-Fructose 6-phosphate <=> D-Mannose 6-phosphate. Reaction R00772. No gene is listed for this step.
(2) D-Mannose 6-phosphate <=> D-Mannose 1-phosphate (R01818, EC 5.4.2.8). Catalysed by phosphomannomutase / phosphoglucomutase: HPAKL86_06770.
(3) D-Mannose 1-phosphate => GDP-mannose. GTP + D-Mannose 1-phosphate <=> Diphosphate + GDP-mannose (R00885, EC 2.7.7.13). Catalysed by mannose-1-phosphate guanylyltransferase: HPAKL86_00045.
(4) GDP-mannose => GDP-4-dehydro-6-deoxy-D-mannose. Reaction R00888 (HPAKL86_00040), as in step 1 of module M01016.
(5) GDP-4-dehydro-6-deoxy-D-mannose => GDP-4-amino-4,6-dideoxy-alpha-D-mannose. Reaction R10460. No gene is listed for this step.

[GDP-DDmanHep biosynthesis, sedoheptulose-7P => GDP-DDmanHep (module M01028, partly present)]
(1) Sedoheptulose 7-phosphate <=> D-glycero-alpha-D-manno-Heptose 7-phosphate (R09769, EC 5.3.1.28). Catalysed by D-sedoheptulose 7-phosphate isomerase: HPAKL86_02770.
(2) D-glycero-alpha-D-manno-Heptose 7-phosphate => D-glycero-alpha-D-manno-Heptose 1,7-bisphosphate. Reaction R09770. No gene is listed for this step.
(3) D-glycero-alpha-D-manno-Heptose 1,7-bisphosphate => D-glycero-alpha-D-manno-Heptose 1-phosphate. D-glycero-alpha-D-manno-Heptose 1,7-bisphosphate + H2O <=> D-glycero-alpha-D-manno-Heptose 1-phosphate + Orthophosphate (R09771, EC 3.1.3.83). Catalysed by D-glycero-D-manno-heptose 1,7-bisphosphate phosphatase: HPAKL86_02755.
(4) D-glycero-alpha-D-manno-Heptose 1-phosphate => GDP-D-glycero-alpha-D-manno-heptose. Reaction R09772. No gene is listed for this step.

[Further reactions]
- UDP-N-acetyl-alpha-D-glucosamine => N-Acetyl-D-mannosamine. UDP-N-acetyl-alpha-D-glucosamine + H2O <=> N-Acetyl-D-mannosamine + UDP (R00414, EC 3.2.1.183). Catalysed by UDP-N-acetylglucosamine 2-epimerase (hydrolysing): HPAKL86_02820.
- UDP-N-acetyl-2-amino-2-deoxy-D-glucuronate => UDP-2-acetamido-2-deoxy-alpha-D-ribo-hex-3-uluronate. UDP-N-acetyl-2-amino-2-deoxy-D-glucuronate + NAD+ <=> UDP-2-acetamido-2-deoxy-alpha-D-ribo-hex-3-uluronate + NADH + H+ (R10140, EC 1.1.1.335). Catalysed by UDP-N-acetyl-2-amino-2-deoxyglucuronate dehydrogenase: HPAKL86_04340.
- UDP-glucose <=> UDP-alpha-D-galactose (R00291, EC 5.1.3.2). Catalysed by UDP-glucose 4-epimerase: HPAKL86_05820.
- alpha-D-Glucose 6-phosphate <=> D-Fructose 6-phosphate (R13199, EC 5.3.1.9). Catalysed by glucose-6-phosphate isomerase: pgi (HPAKL86_02270).

[Modules complete in this genome]
- CMP-KDO biosynthesis, ribulose-5P => CMP-KDO (M00063)
- ADP-LDmanHep biosynthesis, sedoheptulose-7P => ADP-LDmanHep (M00064)
- UDP-Glc biosynthesis, Glc => UDP-Glc (M00549)
- UDP-GlcNAc biosynthesis, prokaryotes, Fru-6P => UDP-GlcNAc (M00909)
- UDP-MurNAc biosynthesis, Fru-6P => UDP-MurNAc (M00995)
- GDP-L-Fuc biosynthesis, GDP-Man => GDP-L-Fuc (M01016)
